One subsystem of AGORA2 Bacillus cereus BAG1X2 2, a genome-scale metabolic model of Bacillus cereus BAG1X2 2, version 2.01: 17 reactions and 25 genes.

1. 4-amino-5-hydroxymethyl-2-methylpyrimidine synthetase
   5-amino-1-(5-phospho-D-ribosyl)imidazole + H2O → 4-Amino-5-hydroxymethyl-2-methylpyrimidine + glycolaldehyde + 0.5 O2 + phosphate  (cytosol)
   Genes: ICK_RS01420

2. hydroxymethylpyrimidine kinase (ATP), EC 2.7.1.49
   4-Amino-5-hydroxymethyl-2-methylpyrimidine + ATP → 4-Amino-2-methyl-5-phosphomethylpyrimidine + ADP + H+  (cytosol)
   Genes: ICK_RS23555

3. phosphomethylpyrimidine kinase, EC 2.7.4.7
   4-Amino-2-methyl-5-phosphomethylpyrimidine + ATP → 2-Methyl-4-amino-5-hydroxymethylpyrimidine diphosphate + ADP  (cytosol)
   Genes: 1053174.3.4854_18.peg

4. thiamine-phosphate diphosphorylase, EC 2.5.1.3
   2-Methyl-4-amino-5-hydroxymethylpyrimidine diphosphate + 4-Methyl-5-(2-phosphoethyl)-thiazole + H+ → Diphosphate + Thiamin monophosphate  (cytosol)
   Genes: ICK_RS25240

5. thiamine-phosphate kinase, EC 2.7.4.16
   ATP + Thiamin monophosphate → ADP + Thiamine diphosphate  (cytosol)

6. Thiamin Pyrophosphatase, EC 3.6.1.-, 3.6.1.15
   H2O + Thiamine diphosphate → H+ + phosphate + Thiamin monophosphate  (cytosol)
   Genes: WP_000815949.1

7. Thiamine-phosphate diphosphorylase
   2-Methyl-4-amino-5-hydroxymethylpyrimidine diphosphate + 4-Methyl-5-[2-(phosphonooxy)ethyl]-1,3-thiazole-2-carboxylate + 2 H+ ⇌ CO2 + Diphosphate + Thiamin monophosphate  (cytosol)
   Genes: 1053174.3.5158_5.peg

8. 4-amino-2-methyl-5-phosphomethylpyrimidine synthetase
   5-amino-1-(5-phospho-D-ribosyl)imidazole + H2O + NAD+ → 4-Amino-2-methyl-5-phosphomethylpyrimidine + 2 Formate + 3 H+ + NADH  (cytosol)

9. 4-amino-2-methyl-5-phosphomethylpyrimidine synthetase
   5-amino-1-(5-phospho-D-ribosyl)imidazole + S-Adenosyl-L-methionine → 4-Amino-2-methyl-5-phosphomethylpyrimidine + carbon monoxide + 5-Deoxyadenosine + Formate + 2 H+ + L-methionine  (cytosol)
   Genes: 1053174.3.281_16.peg

10. Glycine oxidase, EC 1.4.3.19
   Glycine + O2 → Hydrogen peroxide + Iminoglycine  (cytosol)
   Genes: 1053174.3.4858.peg

11. Thiazole synthase
   1-deoxy-D-xylulose 5-phosphate + Iminoglycine + Thiocarboxy-[ThiS protein] ⇌ 2-[(2R,5Z)-2-Carboxy-4-methylthiazol-5(2H)-ylidene]ethyl phosphate + 2 H2O + H+ + [ThiS protein]  (cytosol)
   Genes: 1053174.3.4856.peg

12. Glycine oxidase, EC 1.4.3.19, 1.4.3.3
   Glycine + H2O + O2 → glyoxylate + Hydrogen peroxide + Ammonium  (cytosol)
   Genes: ICK_RS23575 or WP_016082797.1

13. tRNA uracil 4-sulfurtransferase
   Adenylyl-[ThiS protein] + S-sulfanylcysteine-[IscS protein] + NADPH ⇌ AMP + HS-[IscS protein] + NADP+ + Thiocarboxy-[ThiS protein]  (cytosol)
   Genes: 1053174.3.852_21.peg

14. thiazole phosphate synthesis
   ATP + L-cysteine + 1-deoxy-D-xylulose 5-phosphate + L-tyrosine → 4-Hydroxy-benzyl alcohol + 4-Methyl-5-(2-phosphoethyl)-thiazole + L-alanine + AMP + CO2 + H2O + H+ + Diphosphate  (cytosol)
   Genes: ICK_RS23560 and ICK_RS23570 and (ICK_RS05670 or ICK_RS05490 or WP_016080188.1 or WP_001020767.1) and ICK_RS23565 and unknown genes

15. Thiamin Pyrophosphokinase (Ec 2.7.6.2)
   ATP + Thiamin → AMP + H+ + Thiamine diphosphate  (cytosol)
   Genes: ICK_RS08455

16. thiaminase, EC 3.5.99.2
   H2O + Thiamin → 4-Amino-5-hydroxymethyl-2-methylpyrimidine + 4-Methyl-5-(2-hydroxyethyl)-thiazole + H+  (cytosol)
   Genes: ICK_RS14750 or (WP_016080401.1 or ICK_RS07390)

17. hydroxyethylthiazole kinase, EC 2.7.1.50
   4-Methyl-5-(2-hydroxyethyl)-thiazole + ATP → 4-Methyl-5-(2-phosphoethyl)-thiazole + ADP + H+  (cytosol)
   Genes: ICK_RS25245 or WP_016083677.1

Genes: ICK_RS01420, 1053174.3.281_16.peg, 1053174.3.4856.peg, 1053174.3.4858.peg, ICK_RS23575, WP_016082797.1, ICK_RS25245, WP_016083677.1, ICK_RS23555, 1053174.3.4854_18.peg, WP_000815949.1, 1053174.3.852_21.peg, ICK_RS23560, ICK_RS23570, ICK_RS05670, ICK_RS05490, WP_016080188.1, WP_001020767.1, ICK_RS23565, ICK_RS08455, ICK_RS14750, WP_016080401.1, ICK_RS07390, ICK_RS25240, 1053174.3.5158_5.peg

Subsystem: Thiamine metabolism